One subsystem of AGORA2 Escherichia coli MP021017 4, a genome-scale metabolic model of Escherichia coli MP021017 4, version 2.01: 1151 reactions (part 5 of 6).

769. D-Mannitol diffusion extracellular to periplasm
   D-Mannitol [extracellular space] <-> D-Mannitol [periplasm]

770. mannitol transport via PEP:Pyr PTS, periplasmatic
   D-Mannitol [periplasm] + Phosphoenolpyruvate [cytosol] -> D-Mannitol 1-phosphate [cytosol] + Pyruvate [cytosol]

771. 3-(n-Morpholino)Propanesulfonic Acid diffusion extracellular to periplasm
   3-(n-Morpholino)Propanesulfonic Acid [extracellular space] <-> 3-(n-Morpholino)Propanesulfonic Acid [periplasm]

772. MOPS transport via ABC system, periplasmatic
   ATP [cytosol] + Water [cytosol] + 3-(n-Morpholino)Propanesulfonic Acid [periplasm] -> ADP [cytosol] + proton [cytosol] + 3-(n-Morpholino)Propanesulfonic Acid [cytosol] + hydrogenphosphate [cytosol]

773. Menaquinone 7 secretion, periplasmatic
   Menaquinone 7 [cytosol] -> Menaquinone 7 [periplasm]

774. Menaquinone 7 diffusion extracellular to periplasm
   Menaquinone 7 [extracellular space] <-> Menaquinone 7 [periplasm]

775. Morphine 3-Glucuronide diffusion extracellular to periplasm
   Morphine 3-Glucuronide [extracellular space] <-> Morphine 3-Glucuronide [periplasm]

776. Glucuronate transport in via proton symport Morphine 3-Glucuronide, periplasmatic
   proton [periplasm] + Morphine 3-Glucuronide [periplasm] -> proton [cytosol] + Morphine 3-Glucuronide [cytosol]

777. Morphine 6-Glucuronide diffusion extracellular to periplasm
   Morphine 6-Glucuronide [extracellular space] <-> Morphine 6-Glucuronide [periplasm]

778. Glucuronate transport in via proton symport Morphine 6-Glucuronide, periplasmatic
   proton [periplasm] + Morphine 6-Glucuronide [periplasm] -> proton [cytosol] + Morphine 6-Glucuronide [cytosol]

779. beta-glucuronidase reaction product export Morphine, periplasmatic
   Morphine [cytosol] -> Morphine [periplasm]

780. Morphine diffusion extracellular to periplasm
   Morphine [extracellular space] <-> Morphine [periplasm]

781. methanesulfonate diffusion extracellular to periplasm
   methanesulfonate [extracellular space] <-> methanesulfonate [periplasm]

782. methanesulfonate transport via ABC system (periplasm), periplasmatic
   ATP [cytosol] + Water [cytosol] + methanesulfonate [periplasm] -> ADP [cytosol] + proton [cytosol] + methanesulfonate [cytosol] + hydrogenphosphate [cytosol]

783. Transport of Thf, Extracellular , periplasmatic
   5-Methyltetrahydrofolate [cytosol] -> 5-Methyltetrahydrofolate [periplasm]

784. Metronidazole Beta-D-Glucuronide diffusion extracellular to periplasm
   Metronidazole Beta-D-Glucuronide [extracellular space] <-> Metronidazole Beta-D-Glucuronide [periplasm]

785. Glucuronate transport in via proton symport Metronidazole Beta-D-Glucuronide, periplasmatic
   proton [periplasm] + Metronidazole Beta-D-Glucuronide [periplasm] -> proton [cytosol] + Metronidazole Beta-D-Glucuronide [cytosol]

786. beta-glucuronidase reaction product export Metronidazole, periplasmatic
   Metronidazole [cytosol] -> Metronidazole [periplasm]

787. Metronidazole diffusion extracellular to periplasm
   Metronidazole [extracellular space] <-> Metronidazole [periplasm]

788. Sodium diffusion extracellular to periplasm
   Sodium [extracellular space] <-> Sodium [periplasm]

789. Nicotinic acid transport by proton symport reversible, periplasmatic
   proton [cytosol] + Nicotinate [cytosol] <-> proton [periplasm] + Nicotinate [periplasm]

790. Nicotinate diffusion extracellular to periplasm
   Nicotinate [extracellular space] <-> Nicotinate [periplasm]

791. Sodium Proton Antiporter (H:Na Is 1:1), periplasmatic
   proton [periplasm] + Sodium [cytosol] <-> proton [cytosol] + Sodium [periplasm]

792. Nicotinamide transport by proton symport reversible, periplasmatic
   proton [cytosol] + Nicotinamide [cytosol] <-> proton [periplasm] + Nicotinamide [periplasm]

793. Nicotinamide diffusion extracellular to periplasm
   Nicotinamide [extracellular space] <-> Nicotinamide [periplasm]

794. Nitrosochloramphenicol diffusion extracellular to periplasm
   Nitrosochloramphenicol [extracellular space] <-> Nitrosochloramphenicol [periplasm]

795. Transport of Ammonium ion, periplasmatic
   Ammonium [periplasm] <-> Ammonium [cytosol]

796. Ammonium diffusion extracellular to periplasm
   Ammonium [extracellular space] <-> Ammonium [periplasm]

797. NMN diffusion extracellular to periplasm
   NMN [extracellular space] <-> NMN [periplasm]

798. NMN permease, periplasmatic
   NMN [periplasm] -> NMN [cytosol]

799. Nitrite diffusion extracellular to periplasm
   Nitrite [extracellular space] <-> Nitrite [periplasm]

800. nitrite transport in via proton symport, irreversible, periplasmatic
   proton [periplasm] + Nitrite [periplasm] -> proton [cytosol] + Nitrite [cytosol]

801. nitrate transport in via nitrite antiport, periplasmatic
   Nitrite [cytosol] + Nitrate [periplasm] -> Nitrite [periplasm] + Nitrate [cytosol]

802. Nitrate diffusion extracellular to periplasm
   Nitrate [extracellular space] <-> Nitrate [periplasm]

803. nitrate transport via ABC system, periplasmatic, EC 3.6.3.26
   ATP [cytosol] + Water [cytosol] + Nitrate [periplasm] -> ADP [cytosol] + proton [cytosol] + Nitrate [cytosol] + hydrogenphosphate [cytosol]

804. nitrate transport in via proton symport, periplasmatic
   proton [periplasm] + Nitrate [periplasm] -> proton [cytosol] + Nitrate [cytosol]

805. Nisoldipine (M5) Glucuronide diffusion extracellular to periplasm
   Nisoldipine (M5) Glucuronide [extracellular space] <-> Nisoldipine (M5) Glucuronide [periplasm]

806. Glucuronate transport in via proton symport Nisoldipine (M5) Glucuronide, periplasmatic
   proton [periplasm] + Nisoldipine (M5) Glucuronide [periplasm] -> proton [cytosol] + Nisoldipine (M5) Glucuronide [cytosol]

807. beta-glucuronidase reaction product export Nisoldipine (M5), periplasmatic
   Nisoldipine (M5) [cytosol] -> Nisoldipine (M5) [periplasm]

808. Nisoldipine (M5) diffusion extracellular to periplasm
   Nisoldipine (M5) [extracellular space] <-> Nisoldipine (M5) [periplasm]

809. Norverapamil Glucuronide diffusion extracellular to periplasm
   Norverapamil Glucuronide [extracellular space] <-> Norverapamil Glucuronide [periplasm]

810. Glucuronate transport in via proton symport Norverapamil Glucuronide, periplasmatic
   proton [periplasm] + Norverapamil Glucuronide [periplasm] -> proton [cytosol] + Norverapamil Glucuronide [cytosol]

811. Norverapamil diffusion extracellular to periplasm
   Norverapamil [extracellular space] <-> Norverapamil [periplasm]

812. Nitrazepam, Benzalin, Neozepam diffusion extracellular to periplasm
   Nitrazepam, Benzalin, Neozepam [extracellular space] <-> Nitrazepam, Benzalin, Neozepam [periplasm]

813. N-Hydroxylated Phenacetin Glucuronide diffusion extracellular to periplasm
   N-Hydroxylated Phenacetin Glucuronide [extracellular space] <-> N-Hydroxylated Phenacetin Glucuronide [periplasm]

814. Glucuronate transport in via proton symport N-Hydroxylated Phenacetin Glucuronide, periplasmatic
   N-Hydroxylated Phenacetin Glucuronide [periplasm] + proton [periplasm] -> N-Hydroxylated Phenacetin Glucuronide [cytosol] + proton [cytosol]

815. beta-glucuronidase reaction product export N-Hydroxylated Phenacetin, periplasmatic
   N-Hydroxylated Phenacetin [cytosol] -> N-Hydroxylated Phenacetin [periplasm]

816. N-Hydroxylated Phenacetin diffusion extracellular to periplasm
   N-Hydroxylated Phenacetin [extracellular space] <-> N-Hydroxylated Phenacetin [periplasm]

817. O2 transport in via diffusion, periplasmatic
   O2 [periplasm] -> O2 [cytosol]

818. O2 diffusion extracellular to periplasm
   O2 [extracellular space] <-> O2 [periplasm]

819. octadecanoate (n-C18:0) diffusion extracellular to periplasm
   octadecanoate (n-C18:0) [extracellular space] <-> octadecanoate (n-C18:0) [periplasm]

820. Octadecanoate transport via proton symport, periplasmatic
   proton [periplasm] + octadecanoate (n-C18:0) [periplasm] -> proton [cytosol] + octadecanoate (n-C18:0) [cytosol]

821. O-Desmethylepigalantamine Glucuronide diffusion extracellular to periplasm
   O-Desmethylepigalantamine Glucuronide [extracellular space] <-> O-Desmethylepigalantamine Glucuronide [periplasm]

822. Glucuronate transport in via proton symport O-Desmethylepigalantamine Glucuronide, periplasmatic
   proton [periplasm] + O-Desmethylepigalantamine Glucuronide [periplasm] -> proton [cytosol] + O-Desmethylepigalantamine Glucuronide [cytosol]

823. beta-glucuronidase reaction product export O-Desmethylepigalantamine, periplasmatic
   O-Desmethylepigalantamine [cytosol] -> O-Desmethylepigalantamine [periplasm]

824. O-Desmethylepigalantamine diffusion extracellular to periplasm
   O-Desmethylepigalantamine [extracellular space] <-> O-Desmethylepigalantamine [periplasm]

825. O-Desmethylgalantamine Glucuronide diffusion extracellular to periplasm
   O-Desmethylgalantamine Glucuronide [extracellular space] <-> O-Desmethylgalantamine Glucuronide [periplasm]

826. Glucuronate transport in via proton symport O-Desmethylgalantamine Glucuronide, periplasmatic
   proton [periplasm] + O-Desmethylgalantamine Glucuronide [periplasm] -> proton [cytosol] + O-Desmethylgalantamine Glucuronide [cytosol]

827. beta-glucuronidase reaction product export O-Desmethylgalantamine, periplasmatic
   O-Desmethylgalantamine [cytosol] -> O-Desmethylgalantamine [periplasm]

828. O-Desmethylgalantamine diffusion extracellular to periplasm
   O-Desmethylgalantamine [extracellular space] <-> O-Desmethylgalantamine [periplasm]

829. Etravarine Monohydroxylated Glucuronide (M7) diffusion extracellular to periplasm
   Etravarine Monohydroxylated Glucuronide (M7) [extracellular space] <-> Etravarine Monohydroxylated Glucuronide (M7) [periplasm]

830. Glucuronate transport in via proton symport Etravarine Monohydroxylated Glucuronide (M7), periplasmatic
   proton [periplasm] + Etravarine Monohydroxylated Glucuronide (M7) [periplasm] -> proton [cytosol] + Etravarine Monohydroxylated Glucuronide (M7) [cytosol]

831. beta-glucuronidase reaction product export Etravarine Monohydroxylated (M1  M2  M3), periplasmatic
   Etravarine Monohydroxylated (M1, M2, M3) [cytosol] -> Etravarine Monohydroxylated (M1, M2, M3) [periplasm]

832. Etravarine Monohydroxylated (M1, M2, M3) diffusion extracellular to periplasm
   Etravarine Monohydroxylated (M1, M2, M3) [extracellular space] <-> Etravarine Monohydroxylated (M1, M2, M3) [periplasm]

833. Phenobarbital O-Glucuronide diffusion extracellular to periplasm
   Phenobarbital O-Glucuronide [extracellular space] <-> Phenobarbital O-Glucuronide [periplasm]

834. Glucuronate transport in via proton symport Phenobarbital O-Glucuronide, periplasmatic
   proton [periplasm] + Phenobarbital O-Glucuronide [periplasm] -> proton [cytosol] + Phenobarbital O-Glucuronide [cytosol]

835. beta-glucuronidase reaction product export P-Hydroxyphenobarbital, periplasmatic
   P-Hydroxyphenobarbital [cytosol] -> P-Hydroxyphenobarbital [periplasm]

836. P-Hydroxyphenobarbital diffusion extracellular to periplasm
   P-Hydroxyphenobarbital [extracellular space] <-> P-Hydroxyphenobarbital [periplasm]

837. Oxalate secretion by diffusion, periplasmatic
   oxalate(2-) [cytosol] -> oxalate(2-) [periplasm]

838. oxalate(2-) diffusion extracellular to periplasm
   oxalate(2-) [extracellular space] <-> oxalate(2-) [periplasm]

839. phenylacetate diffusion extracellular to periplasm
   phenylacetate [extracellular space] <-> phenylacetate [periplasm]

840. phenylacetate transport in via proton symporter, periplasmatic
   proton [periplasm] + phenylacetate [periplasm] <-> proton [cytosol] + phenylacetate [cytosol]

841. Lead diffusion extracellular to periplasm
   Lead [extracellular space] <-> Lead [periplasm]

842. Lead (Pb+2) ABC transporter, periplasmatic
   ATP [cytosol] + Water [cytosol] + Lead [cytosol] -> ADP [cytosol] + proton [cytosol] + Lead [periplasm] + hydrogenphosphate [cytosol]

843. p-Cresol diffusion extracellular to periplasm
   p-Cresol [extracellular space] <-> p-Cresol [periplasm]

844. p-cresol transport via proton symport, periplasmatic
   proton [periplasm] + p-Cresol [periplasm] <-> proton [cytosol] + p-Cresol [cytosol]

845. Protoheme diffusion extracellular to periplasm
   Protoheme [extracellular space] <-> Protoheme [periplasm]

846. Heme transport via ABC system, periplasmatic
   ATP [cytosol] + Water [cytosol] + Protoheme [periplasm] -> ADP [cytosol] + proton [cytosol] + Protoheme [cytosol] + hydrogenphosphate [cytosol]

847. L-phenylalanine diffusion extracellular to periplasm
   L-phenylalanine [extracellular space] <-> L-phenylalanine [periplasm]

848. L-phenylalanine transport via proton symport, periplasmatic
   proton [periplasm] + L-phenylalanine [periplasm] -> proton [cytosol] + L-phenylalanine [cytosol]

849. Transport of L-Phenylalanine  via Diffusion, periplasmatic
   L-phenylalanine [periplasm] <-> L-phenylalanine [cytosol]

850. 3-(3-Hydroxyphenyl)Propionate Glucuronide diffusion extracellular to periplasm
   3-(3-Hydroxyphenyl)Propionate Glucuronide [extracellular space] <-> 3-(3-Hydroxyphenyl)Propionate Glucuronide [periplasm]

851. Glucuronate transport in via proton symport 3-(3-Hydroxyphenyl)Propionate Glucuronide, periplasmatic
   proton [periplasm] + 3-(3-Hydroxyphenyl)Propionate Glucuronide [periplasm] -> proton [cytosol] + 3-(3-Hydroxyphenyl)Propionate Glucuronide [cytosol]

852. beta-glucuronidase reaction product export 3-(3-hydroxyphenyl)propionate, periplasmatic
   p-hydroxyphenylpropionic acid [cytosol] -> p-hydroxyphenylpropionic acid [periplasm]

853. p-hydroxyphenylpropionic acid diffusion extracellular to periplasm
   p-hydroxyphenylpropionic acid [extracellular space] <-> p-hydroxyphenylpropionic acid [periplasm]

854. Phenacetin Glucuronide diffusion extracellular to periplasm
   Phenacetin Glucuronide [extracellular space] <-> Phenacetin Glucuronide [periplasm]

855. Glucuronate transport in via proton symport Phenacetin Glucuronide, periplasmatic
   proton [periplasm] + Phenacetin Glucuronide [periplasm] -> proton [cytosol] + Phenacetin Glucuronide [cytosol]

856. Pimelate diffusion extracellular to periplasm
   Pimelate [extracellular space] <-> Pimelate [periplasm]

857. pimelate transport via diffusion, reversible, periplasmatic
   Pimelate [periplasm] <-> Pimelate [cytosol]

858. phosphate transport via ABC system, periplasmatic
   ATP [cytosol] + Water [cytosol] + hydrogenphosphate [periplasm] -> ADP [cytosol] + proton [cytosol] + 2 hydrogenphosphate [cytosol]

859. PIt6b irreversible, periplasmatic
   proton [periplasm] + hydrogenphosphate [periplasm] -> proton [cytosol] + hydrogenphosphate [cytosol]

860. PIt7ir, periplasmatic
   3 Sodium [periplasm] + hydrogenphosphate [periplasm] -> 3 Sodium [cytosol] + hydrogenphosphate [cytosol]

861. hydrogenphosphate diffusion extracellular to periplasm
   hydrogenphosphate [extracellular space] <-> hydrogenphosphate [periplasm]

862. (R)-Pantothenate diffusion extracellular to periplasm
   (R)-Pantothenate [extracellular space] <-> (R)-Pantothenate [periplasm]

863. Pantothenate sodium symporter, periplasmatic
   Sodium [periplasm] + (R)-Pantothenate [periplasm] -> Sodium [cytosol] + (R)-Pantothenate [cytosol]

864. Propionate transport via proton symport reversible, periplasmatic
   proton [cytosol] + Propionate [cytosol] <-> proton [periplasm] + Propionate [periplasm]

865. propionate diffusion extracellular to periplasm
   Propionate [extracellular space] <-> Propionate [periplasm]

866. Diphosphate exporter, periplasmatic
   Diphosphate [cytosol] -> Diphosphate [periplasm]

867. Diphosphate diffusion extracellular to periplasm
   Diphosphate [extracellular space] <-> Diphosphate [periplasm]

868. Phenylpropanoate diffusion extracellular to periplasm
   Phenylpropanoate [extracellular space] <-> Phenylpropanoate [periplasm]

869. 3-phenylpropionate transport via proton symport, reversible, periplasmatic
   proton [periplasm] + Phenylpropanoate [periplasm] <-> proton [cytosol] + Phenylpropanoate [cytosol]

870. Probenecid Acyl Beta-D-Glucuronide diffusion extracellular to periplasm
   Probenecid Acyl Beta-D-Glucuronide [extracellular space] <-> Probenecid Acyl Beta-D-Glucuronide [periplasm]

871. Glucuronate transport in via proton symport Probenecid Acyl Beta-D-Glucuronide, periplasmatic
   proton [periplasm] + Probenecid Acyl Beta-D-Glucuronide [periplasm] -> proton [cytosol] + Probenecid Acyl Beta-D-Glucuronide [cytosol]

872. beta-glucuronidase reaction product export Probenecid, periplasmatic
   Probenecid [cytosol] -> Probenecid [periplasm]

873. Probenecid diffusion extracellular to periplasm
   Probenecid [extracellular space] <-> Probenecid [periplasm]

874. Prontosil Glucuronide diffusion extracellular to periplasm
   Prontosil Glucuronide [extracellular space] <-> Prontosil Glucuronide [periplasm]

875. Glucuronate transport in via proton symport Prontosil Glucuronide, periplasmatic
   proton [periplasm] + Prontosil Glucuronide [periplasm] -> proton [cytosol] + Prontosil Glucuronide [cytosol]

876. beta-glucuronidase reaction product export Prontosil, periplasmatic
   Prontosil [cytosol] -> Prontosil [periplasm]

877. Prontosil diffusion extracellular to periplasm
   Prontosil [extracellular space] <-> Prontosil [periplasm]

878. Propranolol Glucuronide diffusion extracellular to periplasm
   Propranolol Glucuronide [extracellular space] <-> Propranolol Glucuronide [periplasm]

879. Glucuronate transport in via proton symport Propranolol Glucuronide, periplasmatic
   proton [periplasm] + Propranolol Glucuronide [periplasm] -> proton [cytosol] + Propranolol Glucuronide [cytosol]

880. beta-glucuronidase reaction product export Propranolol, periplasmatic
   Propranolol [cytosol] -> Propranolol [periplasm]

881. Propranolol diffusion extracellular to periplasm
   Propranolol [extracellular space] <-> Propranolol [periplasm]

882. L-proline diffusion extracellular to periplasm
   L-proline [extracellular space] <-> L-proline [periplasm]

883. Transport of Proline via Pat4, periplasmatic
   L-proline [periplasm] <-> L-proline [cytosol]

884. L-proline transport via ABC system, periplasmatic
   ATP [cytosol] + Water [cytosol] + L-proline [periplasm] -> ADP [cytosol] + proton [cytosol] + hydrogenphosphate [cytosol] + L-proline [cytosol]

885. L proline transport in via proton symport, periplasmatic
   proton [periplasm] + L-proline [periplasm] -> proton [cytosol] + L-proline [cytosol]

886. Na+/Proline-L Symporter, periplasmatic
   Sodium [periplasm] + L-proline [periplasm] -> Sodium [cytosol] + L-proline [cytosol]

887. Paroxetine Mii Glucuronide diffusion extracellular to periplasm
   Paroxetine Mii Glucuronide [extracellular space] <-> Paroxetine Mii Glucuronide [periplasm]

888. Glucuronate transport in via proton symport Paroxetine Mii Glucuronide, periplasmatic
   proton [periplasm] + Paroxetine Mii Glucuronide [periplasm] -> proton [cytosol] + Paroxetine Mii Glucuronide [cytosol]

889. beta-glucuronidase reaction product export Paroxetine Mii, periplasmatic
   Paroxetine Mii [cytosol] -> Paroxetine Mii [periplasm]

890. Paroxetine Mii diffusion extracellular to periplasm
   Paroxetine Mii [extracellular space] <-> Paroxetine Mii [periplasm]

891. Paroxetine Mi Glucuronide diffusion extracellular to periplasm
   Paroxetine Mi Glucuronide [extracellular space] <-> Paroxetine Mi Glucuronide [periplasm]

892. Glucuronate transport in via proton symport Paroxetine Mi Glucuronide, periplasmatic
   proton [periplasm] + Paroxetine Mi Glucuronide [periplasm] -> proton [cytosol] + Paroxetine Mi Glucuronide [cytosol]

893. beta-glucuronidase reaction product export Paroxetine Mi, periplasmatic
   Paroxetine Mi [cytosol] -> Paroxetine Mi [periplasm]

894. Paroxetine Mi diffusion extracellular to periplasm
   Paroxetine Mi [extracellular space] <-> Paroxetine Mi [periplasm]

895. pitavastatin-glucuronide diffusion extracellular to periplasm
   pitavastatin-glucuronide [extracellular space] <-> pitavastatin-glucuronide [periplasm]

896. Glucuronate transport in via proton symport pitavastatin-glucuronide, periplasmatic
   proton [periplasm] + pitavastatin-glucuronide [periplasm] -> proton [cytosol] + pitavastatin-glucuronide [cytosol]

897. beta-glucuronidase reaction product export pitavastatin, periplasmatic
   pitavastatin [cytosol] -> pitavastatin [periplasm]

898. pitavastatin diffusion extracellular to periplasm
   pitavastatin [extracellular space] <-> pitavastatin [periplasm]

899. pravastatin glucuronide diffusion extracellular to periplasm
   pravastatin glucuronide [extracellular space] <-> pravastatin glucuronide [periplasm]

900. Glucuronate transport in via proton symport pravastatin glucuronide, periplasmatic
   proton [periplasm] + pravastatin glucuronide [periplasm] -> proton [cytosol] + pravastatin glucuronide [cytosol]

901. beta-glucuronidase reaction product export pravastatin, periplasmatic
   pravastatin [cytosol] -> pravastatin [periplasm]

902. pravastatin diffusion extracellular to periplasm
   pravastatin [extracellular space] <-> pravastatin [periplasm]

903. Pyridoxamine diffusion extracellular to periplasm
   Pyridoxamine [extracellular space] <-> Pyridoxamine [periplasm]

904. Pyridoxamine transport via ECF transporter, periplasmatic
   ATP [cytosol] + Water [cytosol] + Pyridoxamine [periplasm] -> ADP [cytosol] + proton [cytosol] + hydrogenphosphate [cytosol] + Pyridoxamine [cytosol]

905. Pyridoxine diffusion extracellular to periplasm
   Pyridoxine [extracellular space] <-> Pyridoxine [periplasm]

906. Pyridoxine transport via ECF transporter, periplasmatic
   ATP [cytosol] + Water [cytosol] + Pyridoxine [periplasm] -> ADP [cytosol] + proton [cytosol] + hydrogenphosphate [cytosol] + Pyridoxine [cytosol]

907. Pyridoxal diffusion extracellular to periplasm
   Pyridoxal [extracellular space] <-> Pyridoxal [periplasm]

908. Pyridoxal transport via ECF transporter, periplasmatic
   ATP [cytosol] + Water [cytosol] + Pyridoxal [periplasm] -> ADP [cytosol] + proton [cytosol] + hydrogenphosphate [cytosol] + Pyridoxal [cytosol]

909. Lactam N-Glucuronide Of R406 diffusion extracellular to periplasm
   Lactam N-Glucuronide Of R406 [extracellular space] <-> Lactam N-Glucuronide Of R406 [periplasm]

910. Glucuronate transport in via proton symport Lactam N-Glucuronide Of R406, periplasmatic
   proton [periplasm] + Lactam N-Glucuronide Of R406 [periplasm] -> proton [cytosol] + Lactam N-Glucuronide Of R406 [cytosol]

911. beta-glucuronidase reaction product export R406, periplasmatic
   R406 [cytosol] -> R406 [periplasm]

912. R406 diffusion extracellular to periplasm
   R406 [extracellular space] <-> R406 [periplasm]

913. Glucuronide R529 diffusion extracellular to periplasm
   Glucuronide R529 [extracellular space] <-> Glucuronide R529 [periplasm]

914. Glucuronate transport in via proton symport Glucuronide R529, periplasmatic
   proton [periplasm] + Glucuronide R529 [periplasm] -> proton [cytosol] + Glucuronide R529 [cytosol]

915. beta-glucuronidase reaction product export R529, periplasmatic
   R529 [cytosol] -> R529 [periplasm]

916. R529 diffusion extracellular to periplasm
   R529 [extracellular space] <-> R529 [periplasm]

917. R788 (Fostamatinib) diffusion extracellular to periplasm
   R788 (Fostamatinib) [extracellular space] <-> R788 (Fostamatinib) [periplasm]

918. regorafenib-N-?î?Ö-glucuronide diffusion extracellular to periplasm
   regorafenib-N-ß-glucuronide [extracellular space] <-> regorafenib-N-ß-glucuronide [periplasm]

919. Glucuronate transport in via proton symport regorafenib-glucuronide, periplasmatic
   proton [periplasm] + regorafenib-N-ß-glucuronide [periplasm] -> proton [cytosol] + regorafenib-N-ß-glucuronide [cytosol]

920. beta-glucuronidase reaction product export regorafenib, periplasmatic
   Regorafenib [cytosol] -> Regorafenib [periplasm]

921. Regorafenib diffusion extracellular to periplasm
   Regorafenib [extracellular space] <-> Regorafenib [periplasm]

922. Repaglinide Acyl-Beta-D-Glucuronide diffusion extracellular to periplasm
   Repaglinide Acyl-Beta-D-Glucuronide [extracellular space] <-> Repaglinide Acyl-Beta-D-Glucuronide [periplasm]

923. Glucuronate transport in via proton symport Repaglinide Acyl-Beta-D-Glucuronide, periplasmatic
   proton [periplasm] + Repaglinide Acyl-Beta-D-Glucuronide [periplasm] -> proton [cytosol] + Repaglinide Acyl-Beta-D-Glucuronide [cytosol]

924. beta-glucuronidase reaction product export Repaglinide, periplasmatic
   Repaglinide [cytosol] -> Repaglinide [periplasm]

925. Repaglinide diffusion extracellular to periplasm
   Repaglinide [extracellular space] <-> Repaglinide [periplasm]

926. Riboflavin diffusion extracellular to periplasm
   Riboflavin [extracellular space] <-> Riboflavin [periplasm]

927. riboflavin transport in via proton symport reversible, periplasmatic
   proton [periplasm] + Riboflavin [periplasm] <-> proton [cytosol] + Riboflavin [cytosol]

928. D-ribose diffusion extracellular to periplasm
   D-ribose [extracellular space] <-> D-ribose [periplasm]

929. D-ribose transport via ABC system, periplasmatic, EC 3.6.3.17
   ATP [cytosol] + Water [cytosol] + D-ribose [periplasm] -> ADP [cytosol] + proton [cytosol] + hydrogenphosphate [cytosol] + D-ribose [cytosol]

930. D-ribose transport out via ABC system, periplasmatic
   ATP [cytosol] + Water [cytosol] + D-ribose [cytosol] -> ADP [cytosol] + proton [cytosol] + hydrogenphosphate [cytosol] + D-ribose [periplasm]

931. SKF 104557 Carbamyl Glucuronide diffusion extracellular to periplasm
   SKF 104557 Carbamyl Glucuronide [extracellular space] <-> SKF 104557 Carbamyl Glucuronide [periplasm]

932. Glucuronate transport in via proton symport SKF 104557 Carbamyl Glucuronide, periplasmatic
   proton [periplasm] + SKF 104557 Carbamyl Glucuronide [periplasm] -> proton [cytosol] + SKF 104557 Carbamyl Glucuronide [cytosol]

933. beta-glucuronidase reaction product export SKF 104557  (N-Despropyl Ropinirole), periplasmatic
   SKF 104557 (N-Despropyl Ropinirole) [cytosol] -> SKF 104557 (N-Despropyl Ropinirole) [periplasm]

934. SKF 104557  (N-Despropyl Ropinirole) diffusion extracellular to periplasm
   SKF 104557 (N-Despropyl Ropinirole) [extracellular space] <-> SKF 104557 (N-Despropyl Ropinirole) [periplasm]

935. SKF 96990 Glucuronide diffusion extracellular to periplasm
   SKF 96990 Glucuronide [extracellular space] <-> SKF 96990 Glucuronide [periplasm]

936. Glucuronate transport in via proton symport SKF 96990 Glucuronide, periplasmatic
   proton [periplasm] + SKF 96990 Glucuronide [periplasm] -> proton [cytosol] + SKF 96990 Glucuronide [cytosol]

937. beta-glucuronidase reaction product export SKF 96990, periplasmatic
   SKF 96990 [cytosol] -> SKF 96990 [periplasm]

938. SKF 96990 diffusion extracellular to periplasm
   SKF 96990 [extracellular space] <-> SKF 96990 [periplasm]

939. SKF 89124 Glucuronide diffusion extracellular to periplasm
   SKF 89124 Glucuronide [extracellular space] <-> SKF 89124 Glucuronide [periplasm]

940. Glucuronate transport in via proton symport SKF 89124 Glucuronide, periplasmatic
   proton [periplasm] + SKF 89124 Glucuronide [periplasm] -> proton [cytosol] + SKF 89124 Glucuronide [cytosol]

941. beta-glucuronidase reaction product export Hydroxy Ropinirole, periplasmatic
   Hydroxy Ropinirole [cytosol] -> Hydroxy Ropinirole [periplasm]

942. Hydroxy Ropinirole diffusion extracellular to periplasm
   Hydroxy Ropinirole [extracellular space] <-> Hydroxy Ropinirole [periplasm]

943. rosuvastatin-glucuronide diffusion extracellular to periplasm
   rosuvastatin-glucuronide [extracellular space] <-> rosuvastatin-glucuronide [periplasm]

944. Glucuronate transport in via proton symport rosuvastatin-glucuronide, periplasmatic
   proton [periplasm] + rosuvastatin-glucuronide [periplasm] -> proton [cytosol] + rosuvastatin-glucuronide [cytosol]

945. beta-glucuronidase reaction product export rosuvastatin, periplasmatic
   rosuvastatin [cytosol] -> rosuvastatin [periplasm]

946. rosuvastatin diffusion extracellular to periplasm
   rosuvastatin [extracellular space] <-> rosuvastatin [periplasm]

947. R-6-Hydroxywarfarin Glucuronate diffusion extracellular to periplasm
   R-6-Hydroxywarfarin Glucuronate [extracellular space] <-> R-6-Hydroxywarfarin Glucuronate [periplasm]

948. Glucuronate transport in via proton symport R-6-Hydroxywarfarin Glucuronate, periplasmatic
   R-6-Hydroxywarfarin Glucuronate [periplasm] + proton [periplasm] -> R-6-Hydroxywarfarin Glucuronate [cytosol] + proton [cytosol]

949. beta-glucuronidase reaction product export R-6-Hydroxywarfarin, periplasmatic
   R-6-Hydroxywarfarin [cytosol] -> R-6-Hydroxywarfarin [periplasm]

950. R-6-Hydroxywarfarin diffusion extracellular to periplasm
   R-6-Hydroxywarfarin [extracellular space] <-> R-6-Hydroxywarfarin [periplasm]

951. R-7-Hydroxy Warfarin Glucuronate diffusion extracellular to periplasm
   R-7-Hydroxy Warfarin Glucuronate [extracellular space] <-> R-7-Hydroxy Warfarin Glucuronate [periplasm]

952. Glucuronate transport in via proton symport R-7-Hydroxy Warfarin Glucuronate, periplasmatic
   R-7-Hydroxy Warfarin Glucuronate [periplasm] + proton [periplasm] -> R-7-Hydroxy Warfarin Glucuronate [cytosol] + proton [cytosol]

953. beta-glucuronidase reaction product export R-7-Hydroxywarfarin, periplasmatic
   R-7-Hydroxywarfarin [cytosol] -> R-7-Hydroxywarfarin [periplasm]

954. R-7-Hydroxywarfarin diffusion extracellular to periplasm
   R-7-Hydroxywarfarin [extracellular space] <-> R-7-Hydroxywarfarin [periplasm]

955. R-8-Hydroxywarfarin Glucuronate diffusion extracellular to periplasm
   R-8-Hydroxywarfarin Glucuronate [extracellular space] <-> R-8-Hydroxywarfarin Glucuronate [periplasm]

956. Glucuronate transport in via proton symport R-8-Hydroxywarfarin Glucuronate, periplasmatic
   R-8-Hydroxywarfarin Glucuronate [periplasm] + proton [periplasm] -> R-8-Hydroxywarfarin Glucuronate [cytosol] + proton [cytosol]

957. beta-glucuronidase reaction product export R-8-Hydroxywarfarin, periplasmatic
   R-8-Hydroxywarfarin [cytosol] -> R-8-Hydroxywarfarin [periplasm]

958. R-8-Hydroxywarfarin diffusion extracellular to periplasm
   R-8-Hydroxywarfarin [extracellular space] <-> R-8-Hydroxywarfarin [periplasm]

959. Salicin diffusion extracellular to periplasm
   Salicin [extracellular space] <-> Salicin [periplasm]

960. salicin transport via PEP:Pyr PTS, periplasmatic
   Phosphoenolpyruvate [cytosol] + Salicin [periplasm] -> Pyruvate [cytosol] + Salicin 6-phosphate [cytosol]

961. D-glucitol diffusion extracellular to periplasm
   D-glucitol [extracellular space] <-> D-glucitol [periplasm]

962. D sorbitol transport via PEPPyr PTS, periplasmatic
   Phosphoenolpyruvate [cytosol] + D-glucitol [periplasm] -> Pyruvate [cytosol] + D-Sorbitol 6-phosphate [cytosol]

963. beta-glucuronidase reaction product export Sb-611855 (Intermediate Of M3), periplasmatic
   Sb-611855 (Intermediate Of M3) [cytosol] -> Sb-611855 (Intermediate Of M3) [periplasm]

964. Sb-611855 (Intermediate Of M3) diffusion extracellular to periplasm
   Sb-611855 (Intermediate Of M3) [extracellular space] <-> Sb-611855 (Intermediate Of M3) [periplasm]

965. beta-glucuronidase reaction product export Sb_Y (Intermediate Of M4), periplasmatic
   Sb_Y (Intermediate Of M4) [cytosol] -> Sb_Y (Intermediate Of M4) [periplasm]

966. Sb_Y (Intermediate Of M4) diffusion extracellular to periplasm
   Sb_Y (Intermediate Of M4) [extracellular space] <-> Sb_Y (Intermediate Of M4) [periplasm]

967. SCH 488128 diffusion extracellular to periplasm
   SCH 488128 [extracellular space] <-> SCH 488128 [periplasm]

968. Glucuronate transport in via proton symport SCH 488128, periplasmatic
   proton [periplasm] + SCH 488128 [periplasm] -> proton [cytosol] + SCH 488128 [cytosol]

969. SCH 57871 Glucuronide diffusion extracellular to periplasm
   SCH 57871 Glucuronide [extracellular space] <-> SCH 57871 Glucuronide [periplasm]

970. Glucuronate transport in via proton symport SCH 57871 Glucuronide, periplasmatic
   proton [periplasm] + SCH 57871 Glucuronide [periplasm] -> proton [cytosol] + SCH 57871 Glucuronide [cytosol]

Subsystem: Transport, periplasmatic